One subsystem of AGORA2 Gracilibacter sp BRH c7a, a genome-scale metabolic model of Gracilibacter sp BRH c7a, version 2.01: 68 reactions and 26 genes.
Reactions are grouped by the subsystem they have in other AGORA2 strains.

1. CDP-glycerol polyglycerophosphate glycerophosphotransferase
   N-Acetyl-beta-D-mannosaminyl-1,4-N-acetyl-D- glucosaminyldiphosphoundecaprenol + 45 CDPglycerol <=> 45 CMP + 45 H+ + Prenol-45n teichoic acid  (cytoplasm)
   MetaNetX MNXR28650

2. D-alanine-polyphosphoribitol ligase
   45 D-alanine + 45 ATP + Prenol-45n teichoic acid => 45 AMP + 45 H2O + 45 Diphosphate + Prenol-45n teichoic acid-alanine substituted  (cytoplasm)
   MetaNetX MNXR28649

3. Teichoic acid D-alanine substituted export
   Peptidoglycan polymer (n-1 subunits) + Prenol-45n teichoic acid-alanine substituted <=> glycerol teichoic acid (n=45), linked, D-ala substituted + Undecaprenyl phosphate  (cytoplasm)
   Genes: unknown gene and (Gracilibacter_sp_BRH_c7a.RAST.CDS.2883 or Gracilibacter_sp_BRH_c7a.RAST.CDS.3212)
   MetaNetX MNXR28654

4. UDP-N-acetylglucosamine:undecaprenylphosphate N-acetylglucosamine -1-phosphate transferase, EC 2.7.8.33
   UDP-N-acetyl-alpha-D-glucosamine(2-) + Undecaprenyl phosphate => UMP + Undecaprenyl diphospho N-acetyl-glucosamine  (cytoplasm)
   Genes: Gracilibacter_sp_BRH_c7a.RAST.CDS.337
   MetaNetX MNXR81467

5. Minor teichoic acid synthesis (n=30)
   H2O + 30 UDP-N-acetyl-D-galactosamine(2-) + 30 UDPglucose <=> minor teichoic acid (acetylgalactosamine glucose phosphate, n=30) + 30 UDP + 30 UMP  (cytoplasm)
   MetaNetX MNXR84311

6. teichuronic acid n=45 unlinked GalNAc-GlcA repeated
   45 UDP-N-acetyl-D-galactosamine(2-) + 45 UDP-D-glucuronate <=> 45 H+ + teichuronic acid (GlcA + GalNac, 45 repeating unit) + 45 UDP + 45 UMP  (cytoplasm)
   Genes: unknown genes and Gracilibacter_sp_BRH_c7a.RAST.CDS.3449 and unknown gene
   MetaNetX MNXR67395

7. phospho-N-acetylmuramoyl-pentapeptide-transferase (gamma-glutamate), EC 2.7.8.13
   UDP-N-acetylmuramoyl-L-alanyl-gamma-D-glutamyl-L-lysyl-D-alanyl-D-alanine + Undecaprenyl phosphate => Undecaprenyl-diphospho-N-acetylmuramoyl-L-alanyl-gamma-D-glutamyl-L-lysyl-D-alanyl-D-alanine + UMP  (cytoplasm)
   Genes: Gracilibacter_sp_BRH_c7a.RAST.CDS.2921
   MetaNetX MNXR55822

8. UDP-N-acetylglucosamine-N-acetylmuramyl-(pentapeptide)pyrophosphoryl-undecaprenol N-acetylglucosamine transferase, EC 2.4.1.227
   Undecaprenyl-diphospho-N-acetylmuramoyl-L-alanyl-gamma-D-glutamyl-L-lysyl-D-alanyl-D-alanine + UDP-N-acetyl-alpha-D-glucosamine(2-) => H+ + Undecaprenyl-diphospho-N-acetylmuramoyl-(N-acetylglucosamine)-L-alanyl-gamma-D-glutamyl-L-lysyl-D-alanyl-D-alanine + UDP  (cytoplasm)
   Genes: Gracilibacter_sp_BRH_c7a.RAST.CDS.2924
   MetaNetX MNXR55984

9. glutamine synthetase (uaaGgla), EC 6.3.1.2
   ATP + Ammonium + Undecaprenyl-diphospho-N-acetylmuramoyl-(N-acetylglucosamine)-L-alanyl-gamma-D-glutamyl-L-lysyl-D-alanyl-D-alanine => ADP + H+ + phosphate + Undecaprenyl-diphospho-N-acetylmuramoyl-(N-acetylglucosamine)-L-alanyl-D-isoglutaminyl-L-lysyl-D-alanyl-D-alanine  (cytoplasm)
   Genes: Gracilibacter_sp_BRH_c7a.RAST.CDS.2854 or Gracilibacter_sp_BRH_c7a.RAST.CDS.143
   MetaNetX MNXR83020

10. phospho-N-acetylmuramoyl-pentapeptide-transferase (meso-2,6-diaminopimelate), EC 2.7.8.13
   Undecaprenyl phosphate + UDP-N-acetylmuramoyl-L-alanyl-D-glutamyl-meso-2,6-diaminopimeloyl-D-alanyl-D-alanine => Undecaprenyl-diphospho-N-acetylmuramoyl-L-alanyl-D-glutamyl-meso-2,6-diaminopimeloyl-D-alanyl-D-alanine + UMP  (cytoplasm)
   Genes: Gracilibacter_sp_BRH_c7a.RAST.CDS.2921
   MetaNetX MNXR4101

11. UDP-N-acetylglucosamine-N-acetylmuramyl-(pentapeptide)pyrophosphoryl-undecaprenol N-acetylglucosamine transferase, EC 2.4.1.227
   UDP-N-acetyl-alpha-D-glucosamine(2-) + Undecaprenyl-diphospho-N-acetylmuramoyl-L-alanyl-D-glutamyl-meso-2,6-diaminopimeloyl-D-alanyl-D-alanine => H+ + Undecaprenyl-diphospho-N-acetylmuramoyl-(N-acetylglucosamine)-L-ala-D-glu-meso-2,6-diaminopimeloyl-D-ala-D-ala + UDP  (cytoplasm)
   Genes: Gracilibacter_sp_BRH_c7a.RAST.CDS.2924
   MetaNetX MNXR55985

12. glutamine synthetase (uaagmda), EC 6.3.1.2
   ATP + Ammonium + Undecaprenyl-diphospho-N-acetylmuramoyl-(N-acetylglucosamine)-L-ala-D-glu-meso-2,6-diaminopimeloyl-D-ala-D-ala => ADP + H+ + phosphate + Undecaprenyl-diphospho-N-acetylmuramoyl-(N-acetylglucosamine)-L-alanyl-D-glutaminyl-meso-2,6-diaminopimeloyl-D-alanyl-D-alanine  (cytoplasm)
   Genes: Gracilibacter_sp_BRH_c7a.RAST.CDS.143 or Gracilibacter_sp_BRH_c7a.RAST.CDS.2854
   MetaNetX MNXR83021

13. Peptidoglycan subunit synthesis
   Peptidoglycan polymer (n-1 subunits) + H+ + Undecaprenyl-diphospho-N-acetylmuramoyl-(N-acetylglucosamine)-L-ala-D-glu-meso-2,6-diaminopimeloyl-D-ala-D-ala => Peptidoglycan polymer (n subunits) + CO2 + Undecaprenyl diphosphate  (cytoplasm)
   Genes: Gracilibacter_sp_BRH_c7a.RAST.CDS.3468 or Gracilibacter_sp_BRH_c7a.RAST.CDS.2739
   MetaNetX MNXR67415

14. undecaprenyl-diphosphatase, EC 3.6.1.27
   H2O + Undecaprenyl diphosphate => H+ + phosphate + Undecaprenyl phosphate  (cytoplasm)
   Genes: Gracilibacter_sp_BRH_c7a.RAST.CDS.175
   MetaNetX MNXR55989

15. Teichoic acid glucose substituted export
   Peptidoglycan polymer (n-1 subunits) + Prenol-45n teichoic acid-glucose substituted <=> glycerol teichoic acid (n=45), linked, glucose substituted + Undecaprenyl phosphate  (cytoplasm)
   Genes: unknown gene and (Gracilibacter_sp_BRH_c7a.RAST.CDS.2883 or Gracilibacter_sp_BRH_c7a.RAST.CDS.3212)
   MetaNetX MNXR28653

16. Teichoic acid unsubstituted export
   Peptidoglycan polymer (n-1 subunits) + Prenol-45n teichoic acid <=> glycerol teichoic acid (n=45), linked, unsubstituted + Undecaprenyl phosphate  (cytoplasm)
   Genes: (Gracilibacter_sp_BRH_c7a.RAST.CDS.2883 or Gracilibacter_sp_BRH_c7a.RAST.CDS.3212) and unknown gene
   MetaNetX MNXR28652

17. Polyglycerol-phosphate alpha-glucosyltransferase
   Prenol-45n teichoic acid + 45 UDPglucose <=> 45 H+ + Prenol-45n teichoic acid-glucose substituted + 45 UDP  (cytoplasm)
   Genes: Gracilibacter_sp_BRH_c7a.RAST.CDS.2557
   MetaNetX MNXR80491

18. glucosamine-1-phosphate N-acetyltransferase, EC 2.3.1.157
   Acetyl-CoA + D-Glucosamine 1-phosphate => N-Acetyl-D-glucosamine 1-phosphate + CoA + H+  (cytoplasm)
   Genes: Gracilibacter_sp_BRH_c7a.RAST.CDS.3025 and Gracilibacter_sp_BRH_c7a.RAST.CDS.3025
   MetaNetX MNXR2417

19. glutamine synthetase (uaaAgld), EC 6.3.1.2
   ATP + Ammonium + Undecaprenyl-diphospho-N-acetylmuramoyl-(N-acetylglucosamine)-L-alanyl-D-glutamyl-L-lysyl-D-alanyl-D-alanine => ADP + H+ + phosphate + Undecaprenyl-diphospho-N-acetylmuramoyl-(N-acetylglucosamine)-L-alanyl-D-glutaminyl-L-lysyl-D-alanyl-D-alanine  (cytoplasm)
   Genes: Gracilibacter_sp_BRH_c7a.RAST.CDS.143 or Gracilibacter_sp_BRH_c7a.RAST.CDS.2854
   MetaNetX MNXR83019

20. Hexadecanoyl(palmitoyl)-glycerol-3-phosphate O-acyltransferase
   Glycerol 3-phosphate + fa6coa,Iso-C16:0 CoA Isohexadecanoyl-CoA <=> 1-hexadecanoyl-sn-glycerol 3-phosphate + CoA  (cytoplasm)
   Genes: (Gracilibacter_sp_BRH_c7a.RAST.CDS.1401 or Gracilibacter_sp_BRH_c7a.RAST.CDS.389) and Gracilibacter_sp_BRH_c7a.RAST.CDS.634
   MetaNetX MNXR80496

21. isoheptadecanoyl-UDP-glucosyltransferase (monoglucosyl)
   1,2-Diisoheptadecanoyl-sn-glycerol + UDPglucose <=> H+ + Monoglucosyl-1,2 diisoheptadecanoylglycerol + UDP  (cytoplasm)
   Genes: Gracilibacter_sp_BRH_c7a.RAST.CDS.2185
   MetaNetX MNXR80528

22. isoheptadecanoyl-UDP-glucosyltransferase (diglucosyl)
   Monoglucosyl-1,2 diisoheptadecanoylglycerol + UDPglucose <=> Diglucosyl-1,2 diisoheptadecanoylglycerol + H+ + UDP  (cytoplasm)
   Genes: Gracilibacter_sp_BRH_c7a.RAST.CDS.2185
   MetaNetX MNXR80519

23. isoheptadecanoyl-lipoteichoic acid synthesis (n=24), linked, unsubstituted, EC 2.7.8.12
   24 CDPglycerol + Diglucosyl-1,2 diisoheptadecanoylglycerol <=> 24 CMP + 24 H+ + Isoheptadecanoyllipoteichoic acid (n=24), linked, unsubstituted  (cytoplasm)
   MetaNetX MNXR28749

24. Isoheptadecanoyl-lipoteichoic acid synthesis n=24 linked glucose substituted
   Isoheptadecanoyllipoteichoic acid (n=24), linked, unsubstituted + 24 UDPglucose <=> 24 H+ + Isoheptadecanoyllipoteichoic acid (n=24), linked, glucose substituted + 24 UDP  (cytoplasm)
   Genes: Gracilibacter_sp_BRH_c7a.RAST.CDS.2557
   MetaNetX MNXR80537

25. Isoheptadecanoyl-lipoteichoic acid synthesis n=24 unlinked D-alanine substituted
   24 D-alanine + 24 ATP + Isoheptadecanoyllipoteichoic acid (n=24), linked, unsubstituted => 24 AMP + 24 H2O + Isoheptadecanoyllipoteichoic acid (n=24), linked, D-alanine substituted + 24 Diphosphate  (cytoplasm)
   MetaNetX MNXR28776

26. isoheptadecanoyl-lipoteichoic acid synthesis (n=24), linked, N-acetylglucosamine substituted, EC 2.7.8.-
   Isoheptadecanoyllipoteichoic acid (n=24), linked, unsubstituted + 24 UDP-N-acetyl-alpha-D-glucosamine(2-) <=> 24 H+ + Isoheptadecanoyllipoteichoic acid (n=24), linked, N-acetyl-D-glucosamine + 24 UDP  (cytoplasm)
   Genes: Gracilibacter_sp_BRH_c7a.RAST.CDS.337
   MetaNetX MNXR67457

27. isopentadecanoyl-UDP-glucosyltransferase (monoglucosyl)
   1,2-Diisopentadecanoyl-sn-glycerol + UDPglucose <=> H+ + Monoglucosyl-1,2 diisopentadecanoylglycerol + UDP  (cytoplasm)
   Genes: Gracilibacter_sp_BRH_c7a.RAST.CDS.2185
   MetaNetX MNXR80531

28. isopentadecanoyl-UDP-glucosyltransferase (diglucosyl)
   Monoglucosyl-1,2 diisopentadecanoylglycerol + UDPglucose <=> Diglucosyl-1,2 diisopentadecanoylglycerol + H+ + UDP  (cytoplasm)
   Genes: Gracilibacter_sp_BRH_c7a.RAST.CDS.2185
   MetaNetX MNXR80522

29. isotetradecanoyl-UDP-glucosyltransferase (monoglucosyl)
   1,2-Diisotetradecanoyl-sn-glycerol + UDPglucose <=> H+ + Monoglucosyl-1,2 diisotetradecanoylglycerol + UDP  (cytoplasm)
   Genes: Gracilibacter_sp_BRH_c7a.RAST.CDS.2185
   MetaNetX MNXR80530

30. isotetradecanoyl-UDP-glucosyltransferase (diglucosyl)
   Monoglucosyl-1,2 diisotetradecanoylglycerol + UDPglucose <=> Diglucosyl-1,2 diisotetradecanoylglycerol + H+ + UDP  (cytoplasm)
   Genes: Gracilibacter_sp_BRH_c7a.RAST.CDS.2185
   MetaNetX MNXR80521

31. isohexadecanoyl-UDP-glucosyltransferase (monoglucosyl)
   1,2-Diisohexadecanoyl-sn-glycerol + UDPglucose <=> H+ + Monoglucosyl-1,2 diisohexadecanoylglycerol + UDP  (cytoplasm)
   Genes: Gracilibacter_sp_BRH_c7a.RAST.CDS.2185
   MetaNetX MNXR80533

32. isohexadecanoyl-UDP-glucosyltransferase (diglucosyl)
   Monoglucosyl-1,2 diisohexadecanoylglycerol + UDPglucose <=> Diglucosyl-1,2 diisohexadecanoylglycerol + H+ + UDP  (cytoplasm)
   Genes: Gracilibacter_sp_BRH_c7a.RAST.CDS.2185
   MetaNetX MNXR80524

33. Myristoyl-UDP-glucosyltransferase monoglucosyl
   1,2-Diacyl-sn-glycerol (ditetradecanoyl, n-C14:0) + UDPglucose <=> H+ + Monoglucosyl-1,2 dimyristoylglycerol + UDP  (cytoplasm)
   Genes: Gracilibacter_sp_BRH_c7a.RAST.CDS.2185
   MetaNetX MNXR80526

34. Myristoyl-UDP-glucosyltransferase diglucosyl
   Monoglucosyl-1,2 dimyristoylglycerol + UDPglucose <=> Diglucosyl-1,2 dimyristoylglycerol + H+ + UDP  (cytoplasm)
   Genes: Gracilibacter_sp_BRH_c7a.RAST.CDS.2185
   MetaNetX MNXR80517

35. phosphoglucosamine mutase, EC 5.4.2.10
   D-Glucosamine 1-phosphate <=> D-Glucosamine 6-phosphate  (cytoplasm)
   Genes: Gracilibacter_sp_BRH_c7a.RAST.CDS.3490
   MetaNetX MNXR4183

36. Palmitoyl-UDP-glucosyltransferase monoglucosyl
   1,2-Diacyl-sn-glycerol (dihexadecanoyl, n-C16:0) + UDPglucose <=> H+ + Monoglucosyl-1,2 dipalmitoylglycerol + UDP  (cytoplasm)
   Genes: Gracilibacter_sp_BRH_c7a.RAST.CDS.2185
   MetaNetX MNXR80525

37. Palmitoyl-UDP-glucosyltransferase diglucosyl
   Monoglucosyl-1,2 dipalmitoylglycerol + UDPglucose <=> Diglucosyl-1,2 dipalmitoylglycerol + H+ + UDP  (cytoplasm)
   Genes: Gracilibacter_sp_BRH_c7a.RAST.CDS.2185
   MetaNetX MNXR80516

38. Stearoyl-glycerol-3-phosphate O-acyltransferase
   Glycerol 3-phosphate + Stearoyl-CoA (n-C18:0CoA) => 1-octadecanoyl-sn-glycerol 3-phosphate + CoA  (cytoplasm)
   Genes: (Gracilibacter_sp_BRH_c7a.RAST.CDS.389 or Gracilibacter_sp_BRH_c7a.RAST.CDS.1401) and Gracilibacter_sp_BRH_c7a.RAST.CDS.634
   MetaNetX MNXR92341

39. Stearoyl-UDP-glucosyltransferase monoglucosyl
   1,2-Diacyl-sn-glycerol (dioctadecanoyl, n-C18:0) + UDPglucose => H+ + Monoglucosyl-1,2 distearoylglycerol + UDP  (cytoplasm)
   Genes: Gracilibacter_sp_BRH_c7a.RAST.CDS.2185
   MetaNetX MNXR94335

40. Stearoyl-UDP-glucosyltransferase diglucosyl
   Monoglucosyl-1,2 distearoylglycerol + UDPglucose => Diglucosyl-1,2 distearoylglycerol + H+ + UDP  (cytoplasm)
   Genes: Gracilibacter_sp_BRH_c7a.RAST.CDS.2185
   MetaNetX MNXR80518

41. stearoyl-lipoteichoic acid synthesis (n=24), linked, unsubstituted, EC 2.7.8.12
   24 CDPglycerol + Diglucosyl-1,2 distearoylglycerol <=> 24 CMP + 24 H+ + Stearoyllipoteichoic acid (n=24), linked, unsubstituted  (cytoplasm)
   MetaNetX MNXR28748

42. Stearoyl-lipoteichoic acsd synthesis n=24 linked glucose substituted
   Stearoyllipoteichoic acid (n=24), linked, unsubstituted + 24 UDPglucose <=> 24 H+ + Stearoyllipoteichoic acid (n=24), linked, glucose substituted + 24 UDP  (cytoplasm)
   Genes: Gracilibacter_sp_BRH_c7a.RAST.CDS.2557
   MetaNetX MNXR80536

43. Stearoyl-lipoteichoic acid synthesis n=24 unlinked D-alanine substituted
   24 D-alanine + 24 ATP + Stearoyllipoteichoic acid (n=24), linked, unsubstituted => 24 AMP + 24 H2O + 24 Diphosphate + Stearoyllipoteichoic acid (n=24), linked, D-alanine substituted  (cytoplasm)
   MetaNetX MNXR28775

44. stearoyl-lipoteichoic acid synthesis (n=24), linked, N-acetylglucosamine substituted, EC 2.7.8.-
   Stearoyllipoteichoic acid (n=24), linked, unsubstituted + 24 UDP-N-acetyl-alpha-D-glucosamine(2-) <=> 24 H+ + Stearoyllipoteichoic acid (n=24), linked, N-acetyl-D-glucosamine + 24 UDP  (cytoplasm)
   Genes: Gracilibacter_sp_BRH_c7a.RAST.CDS.337
   MetaNetX MNXR67456

45. Tetradecanoyl-CoA(myristoyl)-glycerol-3-phosphate O-acyltransferase
   Glycerol 3-phosphate + Tetradecanoyl-CoA (n-C14:0CoA) <=> 1-tetradecanoyl-sn-glycerol 3-phosphate + CoA  (cytoplasm)
   Genes: Gracilibacter_sp_BRH_c7a.RAST.CDS.634 and (Gracilibacter_sp_BRH_c7a.RAST.CDS.1401 or Gracilibacter_sp_BRH_c7a.RAST.CDS.389)
   MetaNetX MNXR28660

46. DTDP-4-Dehydrorhamnose 3, 5-Epimerase, EC 5.1.3.13
   dTDP-4-dehydro-6-deoxy-alpha-D-glucose(2-) => dTDP-4-dehydro-6-deoxy-L-mannose(2-)  (cytoplasm)
   Genes: Gracilibacter_sp_BRH_c7a.RAST.CDS.3208 or Gracilibacter_sp_BRH_c7a.RAST.CDS.3220
   MetaNetX MNXR74752

47. anteisoheptadecanoyl-lipoteichoic acid synthesis (n=24), linked, unsubstituted, EC 2.7.8.12
   24 CDPglycerol + Diglucosyl-1,2 dianteisoheptadecanoylglycerol <=> Anteisoheptadecanoyllipoteichoic acid (n=24), linked, unsubstituted + 24 CMP + 24 H+  (cytoplasm)
   MetaNetX MNXR28750

48. Anteisoheptadecanoyl-lipoteichoic acid synthesis n=24 linked glucose substituted
   Anteisoheptadecanoyllipoteichoic acid (n=24), linked, unsubstituted + 24 UDPglucose <=> Anteisoheptadecanoyllipoteichoic acid (n=24), linked, glucose substituted + 24 H+ + 24 UDP  (cytoplasm)
   Genes: Gracilibacter_sp_BRH_c7a.RAST.CDS.2557
   MetaNetX MNXR80538

49. Anteisoheptadecanoyl-lipoteichoic acid synthesis n=24 unlinked D-alanine substituted
   Anteisoheptadecanoyllipoteichoic acid (n=24), linked, unsubstituted + 24 D-alanine + 24 ATP => Anteisoheptadecanoyllipoteichoic acid (n=24), linked, D-alanine substituted + 24 AMP + 24 H2O + 24 Diphosphate  (cytoplasm)
   MetaNetX MNXR28777

50. anteisoheptadecanoyl-lipoteichoic acid synthesis (n=24), linked, N-acetylglucosamine substituted, EC 2.7.8.-
   Anteisoheptadecanoyllipoteichoic acid (n=24), linked, unsubstituted + 24 UDP-N-acetyl-alpha-D-glucosamine(2-) <=> Anteisoheptadecanoyllipoteichoic acid (n=24), linked, N-acetyl-D-glucosamine + 24 H+ + 24 UDP  (cytoplasm)
   Genes: Gracilibacter_sp_BRH_c7a.RAST.CDS.337
   MetaNetX MNXR67458

51. Myristoyl-lipoteichoic acid synthesis n=24 linked glucose substituted
   Myristoyllipoteichoic acid (n=24), linked, unsubstituted + 24 UDPglucose <=> 24 H+ + Myristoyllipoteichoic acid (n=24), linked, glucose substituted + 24 UDP  (cytoplasm)
   Genes: Gracilibacter_sp_BRH_c7a.RAST.CDS.2557
   MetaNetX MNXR80535

52. Palmitoyl-lipoteichoic acid synthesis n=24 linked glucose substituted
   Palmitoyllipoteichoic acid (n=24), linked, unsubstituted + 24 UDPglucose <=> 24 H+ + Palmitoyllipoteichoic acid (n=24), linked, glucose substituted + 24 UDP  (cytoplasm)
   Genes: Gracilibacter_sp_BRH_c7a.RAST.CDS.2557
   MetaNetX MNXR80534

53. Anteisopentadecanoyl-lipoteichoic acid synthesis n=24 linked glucose substituted
   Anteisopentadecanoyllipoteichoic acid (n=24), linked, unsubstituted + 24 UDPglucose <=> Anteisopentadecanoyllipoteichoic acid (n=24), linked, glucose substituted + 24 H+ + 24 UDP  (cytoplasm)
   Genes: Gracilibacter_sp_BRH_c7a.RAST.CDS.2557
   MetaNetX MNXR80541

54. Isotetradecanoyl-lipoteichoic acid synthesis n=24 linked glucose substituted
   Isotetradecanoyllipoteichoic acid (n=24), linked, unsubstituted + 24 UDPglucose <=> 24 H+ + Isotetradecanoyllipoteichoic acid (n=24), linked, glucose substituted + 24 UDP  (cytoplasm)
   Genes: Gracilibacter_sp_BRH_c7a.RAST.CDS.2557
   MetaNetX MNXR80539

55. Isopentadecanoyl-lipoteichoic acid synthesis n=24 linked glucose substituted
   Isopentadecanoyllipoteichoic acid (n=24), linked, unsubstituted + 24 UDPglucose <=> 24 H+ + Isopentadecanoyllipoteichoic acid (n=24), linked, glucose substituted + 24 UDP  (cytoplasm)
   Genes: Gracilibacter_sp_BRH_c7a.RAST.CDS.2557
   MetaNetX MNXR80540

56. Isohexadecanoyl-lipoteichoic acid synthesis n=24 linked glucose substituted
   Isohexadecanoyllipoteichoic acid (n=24), linked, unsubstituted + 24 UDPglucose <=> 24 H+ + Isohexadecanoyllipoteichoic acid (n=24), linked, glucose substituted + 24 UDP  (cytoplasm)
   Genes: Gracilibacter_sp_BRH_c7a.RAST.CDS.2557
   MetaNetX MNXR80542

57. myristoyl-lipoteichoic acid synthesis (n=24), linked, N-acetylglucosamine substituted, EC 2.7.8.-
   Myristoyllipoteichoic acid (n=24), linked, unsubstituted + 24 UDP-N-acetyl-alpha-D-glucosamine(2-) <=> 24 H+ + Myristoyllipoteichoic acid (n=24), linked, N-acetyl-D-glucosamine + 24 UDP  (cytoplasm)
   Genes: Gracilibacter_sp_BRH_c7a.RAST.CDS.337
   MetaNetX MNXR67455

58. palmitoyl-lipoteichoic acid synthesis (n=24), linked, N-acetylglucosamine substituted, EC 2.7.8.-
   Palmitoyllipoteichoic acid (n=24), linked, unsubstituted + 24 UDP-N-acetyl-alpha-D-glucosamine(2-) <=> 24 H+ + Palmitoyllipoteichoic acid (n=24), linked, N-acetyl-D-glucosamine + 24 UDP  (cytoplasm)
   Genes: Gracilibacter_sp_BRH_c7a.RAST.CDS.337
   MetaNetX MNXR67454

59. anteisopentadecanoyl-lipoteichoic acid synthesis (n=24), linked, N-acetylglucosamine substituted, EC 2.7.8.-
   Anteisopentadecanoyllipoteichoic acid (n=24), linked, unsubstituted + 24 UDP-N-acetyl-alpha-D-glucosamine(2-) <=> Anteisopentadecanoyllipoteichoic acid (n=24), linked, N-acetyl-D-glucosamine + 24 H+ + 24 UDP  (cytoplasm)
   Genes: Gracilibacter_sp_BRH_c7a.RAST.CDS.337
   MetaNetX MNXR67461

60. isotetradecanoyl-lipoteichoic acid synthesis (n=24), linked, N-acetylglucosamine substituted, EC 2.7.8.-
   Isotetradecanoyllipoteichoic acid (n=24), linked, unsubstituted + 24 UDP-N-acetyl-alpha-D-glucosamine(2-) <=> 24 H+ + Isotetradecanoyllipoteichoic acid (n=24), linked, N-acetyl-D-glucosamine + 24 UDP  (cytoplasm)
   Genes: Gracilibacter_sp_BRH_c7a.RAST.CDS.337
   MetaNetX MNXR67459

61. isopentadecanoyl-lipoteichoic acid synthesis (n=24), linked, N-acetylglucosamine substituted, EC 2.7.8.-
   Isopentadecanoyllipoteichoic acid (n=24), linked, unsubstituted + 24 UDP-N-acetyl-alpha-D-glucosamine(2-) <=> 24 H+ + Isopentadecanoyllipoteichoic acid (n=24), linked, N-acetyl-D-glucosamine + 24 UDP  (cytoplasm)
   Genes: Gracilibacter_sp_BRH_c7a.RAST.CDS.337
   MetaNetX MNXR67460

62. isohexadecanoyl-lipoteichoic acid synthesis (n=24), linked, N-acetylglucosamine substituted, EC 2.7.8.-
   Isohexadecanoyllipoteichoic acid (n=24), linked, unsubstituted + 24 UDP-N-acetyl-alpha-D-glucosamine(2-) <=> 24 H+ + Isohexadecanoyllipoteichoic acid (n=24), linked, N-acetyl-D-glucosamine + 24 UDP  (cytoplasm)
   Genes: Gracilibacter_sp_BRH_c7a.RAST.CDS.337
   MetaNetX MNXR67462

63. UDP-N-acetylenolpyruvoylglucosamine reductase, EC 1.1.1.158
   H+ + NADPH + UDP-N-acetyl-3-O-(1-carboxyvinyl)-D-glucosamine => NADP+ + UDP-N-acetylmuramate  (cytoplasm)
   Genes: Gracilibacter_sp_BRH_c7a.RAST.CDS.2925
   MetaNetX MNXR55988

64. UDP-N-acetylmuramoyl-L-alanine synthetase, EC 6.3.2.8
   L-alanine + ATP + UDP-N-acetylmuramate => ADP + H+ + phosphate + UDP-N-acetylmuramoyl-L-alanine  (cytoplasm)
   Genes: Gracilibacter_sp_BRH_c7a.RAST.CDS.2815
   MetaNetX MNXR55986

65. UDP-N-acetylmuramoyl-L-alanyl-D-glutamate synthetase, EC 6.3.2.9
   ATP + D-Glutamate + UDP-N-acetylmuramoyl-L-alanine => ADP + H+ + phosphate + UDP-N-acetylmuramoyl-L-alanyl-D-glutamate  (cytoplasm)
   Genes: Gracilibacter_sp_BRH_c7a.RAST.CDS.2922
   MetaNetX MNXR5205

66. UDP-N-acetylmuramoyl-L-alanyl-D-glutamyl-meso-2,6-diaminopimelate synthetase, EC 6.3.2.13
   meso-2,6-Diaminoheptanedioate + ATP + UDP-N-acetylmuramoyl-L-alanyl-D-glutamate => ADP + H+ + phosphate + UDP-N-acetylmuramoyl-L-alanyl-D-gamma-glutamyl-meso-2,6-diaminopimelate  (cytoplasm)
   Genes: Gracilibacter_sp_BRH_c7a.RAST.CDS.2919
   MetaNetX MNXR5186

67. UDP-N-acetylmuramoyl-L-alanyl-D-glutamyl-meso-2,6-diaminopimeloyl-D-alanyl-D-alanine synthetase, EC 6.3.2.15
   D-Alanyl-D-alanine + ATP + UDP-N-acetylmuramoyl-L-alanyl-D-gamma-glutamyl-meso-2,6-diaminopimelate => ADP + H+ + phosphate + UDP-N-acetylmuramoyl-L-alanyl-D-glutamyl-meso-2,6-diaminopimeloyl-D-alanyl-D-alanine  (cytoplasm)
   MetaNetX MNXR5251

68. Undecaprenyl diphosphate synthase, EC 2.5.1.31
   Farnesyl diphosphate + 8 Isopentenyl diphosphate => 8 Diphosphate + Undecaprenyl diphosphate  (cytoplasm)
   Genes: Gracilibacter_sp_BRH_c7a.RAST.CDS.455 or Gracilibacter_sp_BRH_c7a.RAST.CDS.2269
   MetaNetX MNXR55990

Subsystem: Cell wall biosynthesis